679190.3 (emmamglass/bacterialvaginosis_interactions): Reactions with no subsystem
Organism: Hoylesella buccalis ATCC 35310
123 reactions and 99 genes.
Identifiers like rst:ATY39_07855 are KEGG genes, often of other species, which seem to stand in for this genome's matching genes.

1. N-Acetylmuramoyl-Ala amidohydrolase (rxn02875_c), EC 3.5.1.28
   N-Acetylmuramoyl-Ala + H2O <-> N-Acetyl-D-muramoate + L-Alanine  (cytosol)
   Genes: rst:ATY39_07855 or btn:BTF1_32901 or asb:RATSFB_0177 or ocb:CV093_18635 or jeh:EJN90_06415 or asm:MOUSESFB_0218 or pep:AQ505_07115 or ssr:SALIVB_1124 or pdt:Prede_2714 or lpar:FAM21731_01288

2. aminopeptidase (ala-leu) (rxn30240_c)
   L-ala-L-leu + H2O <-> L-Alanine + L-Leucine  (cytosol)

3. Protein biosynthesis (protein_rxn)
   0.5 L-Alanine + 0.25 L-Arginine + 0.5 L-Asparagine + 0.5 L-Aspartate + 0.05 L-Cysteine + 0.25 L-Glutamine + 0.5 L-Glutamate + 0.5 Glycine + 0.05 L-Histidine + 0.5 L-Isoleucine + 0.5 L-Leucine + 0.5 L-Lysine + 0.25 L-Methionine + 0.5 L-Phenylalanine + 0.25 L-Proline + 0.5 L-Serine + 0.5 L-Threonine + 0.05 L-Tryptophan + 0.25 L-Tyrosine + 0.5 L-Valine + H2O + 20 ATP -> Protein biosynthesis + 20 ADP + 20 Phosphate  (cytosol)

4. Biomass Reaction (biomass_GmPos)
   0.4 Protein biosynthesis + 0.15 RNA transcription + 0.05 DNA replication + 0.05 Lipid + 0.2 Cell Wall polymer + 0.2 Cofactor Pool + 20 H2O + 20 ATP -> Biomass + 20 ADP + 20 Phosphate  (cytosol)

5. aminopeptidase (met-ala) (rxn30247_c)
   L-met-L-ala + H2O <-> L-Alanine + L-Methionine  (cytosol)

6. aminopeptidase (ala-his) (rxn30239_c)
   L-ala-L-his + H2O <-> L-Alanine + L-Histidine  (cytosol)

7. Protein N6 Octanoyl Lysine Sulfur Sulfurtransferase (rxn31528_c)
   2 S + S-Adenosyl-L-methionine + Protein N6-(octanoyl)lysine <-> Protein N6-(lipoyl)lysine + L-Methionine + H+ + 5'-Deoxyadenosine  (cytosol)
   Genes: peo:AS203_11490

8. Alpha-Amylase, Amy3, Putative / 1,4-Alpha-D-Glucan Glucanohydrolase, Putative (rxn31228_c), EC 3.2.1.1
   Starch <-> Dextrin  (cytosol)
   Genes: pdn:HMPREF9137_0727 or gct:GC56T3_2854 or ctak:4412677_01146 or fat:DVK85_07720 or peo:AS203_02235 or peo:AS203_00960

9. 1.3.1.10-RXN (rxn37889_c), EC 1.3.1.104, 1.3.1.39
   Acyl-[acyl-carrier protein] + NADP <-> trans-2,3-Dehydroacyl-[acyl-carrier protein] + NADPH + H+  (cytosol)
   Genes: pdn:HMPREF9137_0362

10. 2-oxoglutarate synthase (rxn31312_c), EC 1.2.7.3
   CO2 + Succinyl-CoA + Reducedferredoxin + H+ <-> 2-Oxoglutarate + Oxidizedferredoxin + CoA  (cytosol)
   Genes: pdn:HMPREF9137_1429 or pje:CRM71_05365 or peo:AS203_00305 or pfus:ADJ77_06720 or pfus:ADJ77_03655 or pfus:ADJ77_03665

11. (FeFe)-hydrogenase (rxn35454_c), EC 1.12.7.2, 1.12.99.-
   2 H+ + 2 Reducedferredoxin <-> H2 + 2 Oxidizedferredoxin  (cytosol)
   Genes: vai:BU251_04515 or atm:ANT_22050

12. rxn41598_c, EC 1.18.6.2
   12 Reduced-ferredoxins + 40 H2O + 40 ATP + N2 <-> 12 Oxidized-ferredoxins + 40 ADP + 40 Phosphate + 2 NH3 + 26 H+ + 3 H2  (cytosol)

13. nitrogenase (rxn10580_c)
   8 ferredoxin (reduced) 2[4Fe-4S] + 32 H2O + 32 ATP + N2 <-> 8 ferredoxin (oxidized) 2[4Fe-4S] + 32 ADP + 32 Phosphate + 2 NH3 + 22 H+ + H2  (cytosol)

14. indolepyruvate ferredoxin oxidoreductase (phenylpyvurate) (rxn10562_c)
   CoA + Phenylpyruvate + 2 ferredoxin (oxidized) 2[4Fe-4S] <-> CO2 + H+ + Phenylacetyl-CoA + 2 ferredoxin (reduced) 2[4Fe-4S]  (cytosol)

15. ATP:adenylylsulfate 3'-phosphotransferase (rxn03372_c), EC 2.7.1.25
   ATP + Adenylylselenate <-> 3'-Phosphoadenylylselenate + ADP + H+  (cytosol)
   Genes: rpb:RPB_1042 or aar:Acear_1950 or rpc:RPC_4017 or gur:Gura_3828 or bbt:BBta_6984 or rpe:RPE_1761

16. Atp:L-Selenomethione S-Adenosyltransferase (rxn03264_c), EC 2.5.1.6
   Selenomethionine + H2O + ATP <-> Se-Adenosylselenomethionine + Phosphate + PPi + H+  (cytosol)
   Genes: peo:AS203_12145

17. Melibiose Galactohydrolase (Glc-A) (rxn34775_c)
   H2O + Melibiose <-> Galactose + ALPHA-D-GLUCOSE  (cytosol)
   Genes: mrub:DEO27_002540

18. B-Galactosidase (rxn29965_c), EC 3.2.1.108, 3.2.1.23
   Galactose + D-Glucose -> LACT + H2O  (cytosol)
   Genes: lrs:PX52LOC_03356 or peo:AS203_11260 or alus:STSP2_02529 or tth:TT_P0220 or peo:AS203_11800

19. 4-O-beta-D-mannopyranosyl-D-glucopyranose:phosphate alpha-D-mannosyltransferase (rxn16788_c), EC 2.4.1.281
   D-Mannose1-phosphate + ALPHA-D-GLUCOSE -> (Glc)1 (Man)1 + Phosphate  (cytosol)
   Genes: arac:E0W69_014615

20. Pled (rxn26310_c), EC 2.7.7.65
   2 GTP <-> cdiGMP + 2 PPi + 2 H+  (cytosol)
   Genes: gsb:GSUB_10625 or chit:FW415_16785 or tjr:TherJR_1765 or pht:BLM14_10260 or pek:FFJ24_001360

21. Phosphodiesterase (Misleading) (rxn26073_c), EC 3.1.4.52
   H2O + cdiGMP <-> 5'-Phosphoguanylyl(3'->5')guanosine + H+  (cytosol)
   Genes: vcl:VCLMA_A1440

22. dTDPglucose 4-epimerase (rxn32605_c), EC 5.1.3.2
   dTDPglucose <-> dTDP-galactose  (cytosol)
   Genes: pmz:HMPREF0659_A5896 or bvs:BARVI_07710 or pit:PIN17_A1184

23. [enzyme]-S-sulfanylcysteine:tRNA-uridine sulfurtransferase(ATP-hydrolysing) (rxn14132_c), EC 2.8.1.4
   tRNA uridine + C15812 + ATP <-> tRNA containing s2U + C15811 + PPi + AMP  (cytosol)
   Genes: bun:Bun01g_20160

24. Fructokinase (rxn33497_c), EC 2.7.1.1, 2.7.1.4
   ATP + D-Fructose <-> D-fructose-6-phosphate + ADP + H+  (cytosol)
   Genes: pdt:Prede_1504 or pdt:Prede_0044

25. rxn07391 (rxn07391_c)
   beta-Carotene -> Isorenieratene + 8 H+  (cytosol)
   Genes: plt:Plut_0435

26. 4-(phosphonooxy)threonine:NAD oxidoreductase (rxn11663_c), EC 1.1.1.262
   NAD + 4-(Phosphonooxy)-threonine -> NADH + CO2 + 3-Amino-2-oxopropyl phosphate  (cytosol)
   Genes: rhj:HZY79_12550 or pdt:Prede_0874

27. R05617_c (rxn31476_c)
   14 Farnesylfarnesylgeraniol + 37 1-4-Dihydroxy-2-naphthoate <-> 27 CO2 + 14 PPi + 135 H+ + 47 2dmmq7  (cytosol)
   Genes: peo:AS203_09335

28. NADH:(quinone-acceptor) oxidoreductase (rxn06429_c), EC 1.6.5.2
   Vitamin K + NADH + H+ <-> Reduced Vitamin K + NAD  (cytosol)
   Genes: dml:Dmul_08400

29. Nicotinate Nucleotide Pyrophosphate Phosphoribosyltransferase Carboxylating (rxn31437_c)
   H+ + 5 PRPP + 3 Quinolinate -> 13 CO + 6 PPi + 3 Nicotinate ribonucleotide  (cytosol)
   Genes: pit:PIN17_A1852

30. Aconitate Hydratase, Glyoxysome (rxn35518_c), EC 4.2.1.3
   Citrate <-> Isocitrate  (cytosol)
   Genes: hyf:DTO96_101282

31. 2-dehydro-L-idonate:NADP+ 5-oxidoreductase (rxn15833_c), EC 1.1.1.274
   2-Dehydro-D-galactonate + NADP <-> 2,5-diketo-D-gluconate + NADPH + H+  (cytosol)
   Genes: pser:ABRG53_0146

32. ATP:N-acetyl-D-hexosamine 1-phosphotransferase (rxn15880_c), EC 2.7.1.162
   N-Acetyl-D-hexosamine + ATP <-> 2-acetamido-2-deoxy-1-O-phosphonato-alpha-D-glucopyranose + ADP + H+  (cytosol)
   Genes: bln:Blon_2173

33. ATP:N-acetyl-D-glucosamine 1-phosphotransferase (rxn15882_c), EC 2.7.1.162
   ATP + N-Acetyl-beta-D-glucosamine <-> ADP + H+ + 2-acetamido-2-deoxy-1-O-phosphonato-alpha-D-glucopyranose  (cytosol)
   Genes: neo:CYG48_15155 or peo:AS203_04965

34. tRNA-guanine:queuine tRNA-ribosyltransferase (rxn06485_c), EC 2.4.2.29
   Base Q + tRNA guanine <-> tRNA queuine + Guanine  (cytosol)
   Genes: psf:PSE_3210 or poc:NCTC13071_01870

35. CTP:tRNA cytidylyltransferase (rxn16221_c), EC 2.7.7.72
   tRNA with a 3' cytidine + CTP <-> tRNA with a 3' CC + PPi + H+  (cytosol)
   Genes: gfo:GFO_2283 or jpo:G7058_11125

36. ATP:tRNA adenylyltransferase (rxn16223_c), EC 2.7.7.72
   tRNA with a 3' CC + ATP <-> tRNA with a 3' CCA end + PPi + H+  (cytosol)
   Genes: gfo:GFO_2283 or jpo:G7058_11125

37. 4-amino-4-deoxy-alpha-L-arabinopyranosyl ditrans,octacis-undecaprenyl phosphate:KDO2-lipid A 4-amino-4-deoxy-alpha-L-arabinopyranosyltransferase (rxn16623_c), EC 2.4.2.43
   kdo2-lipid a + Undecaprenyl phosphate alpha-L-Ara4N <-> alpha-Kdo-(2->4)-alpha-Kdo-(2->6)-[4-P-L-Ara4N]-lipid A + (2Z,6Z,10Z,14Z,18Z,22Z,26Z,30Z,34E,38E)-3,7,11,15,19,23,27,31,35,39,43-undecamethyltetratetraconta-2,6,10,14,18,22,26,30,34,38,42-undecaen-1-yl phosphate  (cytosol)
   Genes: alm:AO498_13515 or dsa:Desal_2867

38. Undecaprenyl Phosphate-Alpha-L-Ara4N Transferase (rxn22826_c), EC 2.4.2.43
   Lipid IV(A) + Undecaprenyl phosphate alpha-L-Ara4N <-> Lipid IIA + (2Z,6Z,10Z,14Z,18Z,22Z,26Z,30Z,34E,38E)-3,7,11,15,19,23,27,31,35,39,43-undecamethyltetratetraconta-2,6,10,14,18,22,26,30,34,38,42-undecaen-1-yl phosphate  (cytosol)
   Genes: alm:AO498_13515 or dsa:Desal_2867

39. Undecaprenyl Phosphate-Alpha-L-Ara4N Transferase (rxn22827_c), EC 2.4.2.43
   kdo2-lipid iva + Undecaprenyl phosphate alpha-L-Ara4N <-> 4'-alpha-L-Ara4N-alpha-KDO-(2->4)-alpha-KDO-(2->6)-lipid IVA + (2Z,6Z,10Z,14Z,18Z,22Z,26Z,30Z,34E,38E)-3,7,11,15,19,23,27,31,35,39,43-undecamethyltetratetraconta-2,6,10,14,18,22,26,30,34,38,42-undecaen-1-yl phosphate  (cytosol)
   Genes: alm:AO498_13515 or dsa:Desal_2867

40. UDP-glucose:ditrans,octacis-undecaprenyl-phosphate glucose phosphotransferase (rxn16485_c), EC 2.7.8.31
   (2Z,6Z,10Z,14Z,18Z,22Z,26Z,30Z,34E,38E)-3,7,11,15,19,23,27,31,35,39,43-undecamethyltetratetraconta-2,6,10,14,18,22,26,30,34,38,42-undecaen-1-yl phosphate + UDP-glucose <-> alpha-D-Glucopyranosyl-diphospho-ditrans,octacis-undecaprenol + UMP  (cytosol)
   Genes: agv:OJF2_64560 or bic:LMTR13_09660

41. UDP-sugar hydrolase (rxn30070_c)
   H2O + UDP-2,3-bis(3-hydroxytetradecanoyl)glucosamine <-> H+ + UMP + 2,3-Bis(3-hydroxytetradecanoyl)-beta-D-glucosaminyl 1-phosphate  (cytosol)

42. Lipid A disaccaride synthase (rxn30036_c), EC 2.4.1.182
   2,3-Bis(3-hydroxytetradecanoyl)-beta-D-glucosaminyl 1-phosphate + UDP-2,3-bis(3-hydroxytetradecanoyl)glucosamine <-> UDP + H+ + Lipid A disaccharide  (cytosol)

43. Udp-N-Acetyl-D-Galactosamine:D-Glucuronyl-N-Acetyl-1,3-Beta-D-Galactosaminylproteoglycan Beta-1,4-N-Acetylgalactosaminyltransferase (rxn06741_c), EC 2.4.1.175
   D-Glucuronyl-N-acetyl-1,3-beta-D-galactosaminylproteoglycan + UDP-N-acetyl-D-galactosamine <-> N-Acetyl-beta-D-galactosaminyl-1,4-beta-D-glucuronyl-N-acetyl-1,3- beta-D-galactosaminylproteoglycan + UDP  (cytosol)
   Genes: this:HZT40_01845 or cph:Cpha266_2341

44. Monocarboxylic acid amide amidohydrolase (rxn06522_c), EC 3.5.1.4
   Monocarboxylic acid amide + H2O <-> Carboxylic acid + NH3  (cytosol)
   Genes: lagg:B0E33_10030

45. Udp Glucose Nad 6 Oxidoreductase (rxn31394_c)
   H2O + NAD + UDP-glucose -> NADH + 4 H+ + UDPglucuronate  (cytosol)
   Genes: pdt:Prede_1978

46. Alpha-D-Glucuronate:N-Acetyl-Beta-D-Galactosaminyl-(1->4)-Beta-D-Glucuronosyl-Proteoglycan 3-Beta-Glucuronosyltransferase (rxn07241_c), EC 2.4.1.226
   N-Acetyl-beta-D-galactosaminyl-(1->4)-beta-D- glucuronosylproteoglycan + UDPglucuronate <-> beta-D-Glucuronosyl-(1->3)-N-acetyl-beta-D-galactosaminyl-(1->4)- beta-D-glucuronosylproteoglycan + UDP  (cytosol)
   Genes: this:HZT40_01845 or cph:Cpha266_2341

47. Cytochrome C Oxidase (rxn33884_c), EC 1.7.2.1, 1.9.3.1
   O2 + 4 H+ + 4 Cytochrome c2+ <-> 2 H2O + 4 Cytochrome c3+  (cytosol)
   Genes: bxb:DR64_1849 or hhy:Halhy_4875

48. R05659 (rxn15544_c)
   2-Inosose -> D-2,3-Diketo 4-deoxy-epi-inositol + H2O  (cytosol)
   Genes: ruk:A4V00_06875

49. Os03g0599800 protein (rxn21936_c), EC 5.4.99.30
   UDP-L-arabinofuranose <-> UDP-L-arabinose  (cytosol)
   Genes: bdo:EL88_03820

50. precorrin-6Y C5,15-methyltransferase (decarboxylating) (rxn04051_c), EC 2.1.1.132
   Cobalt-precorrin 6B + 2 S-Adenosyl-L-methionine <-> Cobalt-precorrin 8 + CO2 + 2 S-Adenosyl-homocysteine + H+  (cytosol)
   Genes: mfe:Mefer_0878

51. Dihydrolipoamide Dehydrogenase (rxn38078_c), EC 1.8.1.4
   NAD + Dihydrolipoamide <-> NADH + H+ + Lipoamide  (cytosol)
   Genes: peo:AS203_07195

52. 3-Methyl-2-Oxobutanoate:Lipoamide Oxidoreductase(Decarboxylating And Acceptor-2-Methylpropanoylating) (rxn30541_c), EC 1.2.4.4
   Lipoamide + H+ + 3-Methyl-2-oxobutanoate -> S-(2-Methylpropionyl)-dihydrolipoamide + CO2  (cytosol)
   Genes: stq:Spith_2022

53. 2-oxoisovalerate dehydrogenase, putative / 3-methyl-2-oxobutanoate dehydrogenase, putative / branched-chain alpha-keto acid dehydrogenase E1 alpha subunit, putative (rxn31250_c), EC 1.2.4.4
   2-Oxo-3-methylvalerate + H+ + Lipoamide <-> S-(2-Methylbutanoyl)-dihydrolipoamide + CO2  (cytosol)
   Genes: stq:Spith_2022

54. Purine-Nucleoside:Phosphate Ribosyltransferase (rxn01684_c), EC 2.4.2.1
   Purine + Ribose 1-phosphate -> Nebularine + Phosphate  (cytosol)
   Genes: peo:AS203_02085

55. tetrapeptide L,D-carboxypeptidase (rxn08007_c)
   L-alanine-D-glutamate-meso-2,6-diaminoheptanedioate-D-alanine + H2O <-> L-alanine-D-glutamate-meso-2,6-diaminoheptanedioate + D-Alanine  (cytosol)

56. UDP-N-acetylmuramate:L-alanyl-gamma-D-glutamyl-meso-diaminopimelate ligase (rxn09358_c)
   ATP + UDP-MurNAc + L-alanine-D-glutamate-meso-2,6-diaminoheptanedioate <-> ADP + Phosphate + H+ + UDP-N-acetylmuramoyl-L-alanyl-D-gamma-glutamyl-meso-2-6-diaminopimelate  (cytosol)

57. Phospholipase A1 (phosphatidylglycerol, n-C18:0) (periplasm) (rxn09142_c), EC 3.1.1.32
   Phosphatidylglycerol dioctadecanoyl + H2O <-> ocdca + 2-Acyl-sn-glycero-3-phosphoglycerol octadecanoyl + H+  (cytosol)

58. Lysophospholipase L2 (2-acylglycerophosphoglycerol, n-C18:0) (rxn08850_c), EC 3.1.1.5
   H2O + 2-Acyl-sn-glycero-3-phosphoglycerol octadecanoyl <-> Glycerophosphoglycerol + H+ + ocdca  (cytosol)

59. Teichoic acid biosynthesis (teichoicacid_rxn)
   N-Acetyl-beta-D-mannosaminyl-1,4-N-acetyl-D- glucosaminyldiphosphoundecaprenol + CDPglycerol -> Teichoic acid + CMP  (cytosol)

60. Gram positive cell wall biosynthesis (GmPos_cellwall)
   1.5 generic peptidoglycan (mass) + 0.05 Teichoic acid -> Cell Wall polymer  (cytosol)

61. Aldehyde Dehydrogenase [Nad(P)+] (rxn36497_c), EC 1.2.1.3, 1.2.1.5
   NADH + octanoate -> alpha-Tolualdehyde + H2O + NAD + 6 H+  (cytosol)

62. rxn44631_c
   (2S,2'S)-3,3'-disulfanediylbis(2-ammoniopropanoate) + Red-Thioredoxin <-> 2 D-Cysteine + Ox-Thioredoxin  (cytosol)

63. rxn47261_c
   D-Cysteine <-> H+ + H2S + Dehydroalanine  (cytosol)

64. Hydrogen Sulfide Nadp Oxidoreductase (rxn31408_c)
   H2S + 3 H2O + NADP <-> NADPH + 5 H+ + Sulfite  (cytosol)
   Genes: rpc:RPC_0660 or caa:Caka_0349

65. O3-Acetyl-L-serine acetate-lyase (adding hydrogen sulfide) (rxn33241_c), EC 2.5.1.47, 2.5.1.49
   H2S2O3 + O-Acetyl-L-serine + trdrd <-> Acetate + H+ + Sulfite + L-Cysteine + trdox  (cytosol)
   Genes: pdt:Prede_2343 or pfla:Pflav_073950 or pdt:Prede_0975

66. Phenyl Acetate Acetylhydrolase (rxn00924_c), EC 3.1.1.2
   Acetate + H+ + Phenol <-> PACT + H2O  (cytosol)

67. NADPH:CoA-glutathione oxidoreductase (rxn00087_c), EC 1.8.1.10
   2 L-Cysteine + NADP <-> L-Cystine + NADPH + H+  (cytosol)

68. 2'-Deoxyribonucleoside Triphosphate:Oxydized-Thioredoxin 2'-Oxidoreductase (rxn06648_c), EC 1.17.4.2
   2'-Deoxyribonucleoside triphosphate + H2O + trdox <-> Ribonucleoside triphosphate + trdrd  (cytosol)
   Genes: cfm:BJL90_04050

69. Biotin synthase (rxn12868_c)
   H2O + ATP + 2 NAD + H2S + Dethiobiotin -> 2 NADH + PPi + AMP + 3 H+ + BIOT  (cytosol)

70. Cofactor Pool (cofactor_rxn)
   0.005 Pyridoxol + 0.005 Mn2+ + 0.005 Na+ + 0.005 Ca2+ + 0.005 K+ + 0.005 BIOT + 0.005 PAN + 0.005 Folate + 0.005 Nicotinamide + 0.005 ABEE + 0.005 Riboflavin + 0.005 Thiamin + 0.005 Co2+ + 0.005 Mg + 0.005 Fe2+ + 0.005 Cl- + 0.005 Acetyl-CoA + 0.0005 CoA + 0.0005 FAD + 0.005 NAD + 0.005 NADH + 0.005 NADP + 0.005 NADPH + 0.005 ATP + 0.005 ADP + 0.5 Phosphate + 0.005 PPi + 0.005 GTP + 0.005 GDP -> Cofactor Pool  (cytosol)

71. rxn44864_c
   L-Tyrosine <-> Phenol + Dehydroalanine  (cytosol)

72. rxn48197_c, EC 1.14.14.20
   O2 + Phenol + FADH2 -> H2O + FAD + Catechol  (cytosol)

73. fatty-acyl-ACP synthase (n-C18:2ACP), mitochondrial (rxn09425_c)
   4 NADPH + 2 O2 + 4 H+ + Malonyl-acyl-carrierprotein- + Palmitoyl-ACP <-> Octadecynoyl-ACP + 5 H2O + 4 NADP + CO2 + ACP  (cytosol)

74. 1-hexadecanoyl-sn-glycerol 3-phosphate O-acyltransferase (n-C16:0) (rxn08086_c), EC 2.3.1.51
   1-hexadecanoyl-sn-glycerol 3-phosphate + Palmitoyl-ACP + H+ <-> 1,2-dihexadecanoyl-sn-glycerol 3-phosphate + ACP  (cytosol)

75. Fatty acid biosynthesis (n-C18:2) (rxn30458_c)
   14 NADPH + 13 H+ + Acetoacetyl-ACP + 7 Malonyl-acyl-carrierprotein- <-> 8 H2O + 14 NADP + 7 CO2 + 7 ACP + Octadecynoyl-ACP  (cytosol)

76. glycerol-3-phosphate acyltransferase (C14:0) (rxn08547_c), EC 2.3.1.15
   Glycerol-3-phosphate + Myristoyl-ACP <-> 1-tetradecanoyl-sn-glycerol 3-phosphate + ACP  (cytosol)

77. 1-tetradecanoyl-sn-glycerol 3-phosphate O-acyltransferase (n-C14:0) (rxn08084_c), EC 2.3.1.51
   1-tetradecanoyl-sn-glycerol 3-phosphate + H+ + Myristoyl-ACP <-> 1,2-ditetradecanoyl-sn-glycerol 3-phosphate + ACP  (cytosol)

78. diacylglycerol kinase (n-C14:0) (rxn08295_c), EC 2.7.1.107
   ATP + 1,2-Diacyl-sn-glycerol ditetradecanoyl <-> 1,2-ditetradecanoyl-sn-glycerol 3-phosphate + ADP  (cytosol)

79. CDP-diacylglycerol synthetase (n-C14:0) (rxn08307_c), EC 2.7.7.41
   CTP + 1,2-ditetradecanoyl-sn-glycerol 3-phosphate <-> PPi + H+ + CDP-1,2-ditetradecanoylglycerol  (cytosol)

80. Phosphatidylglycerol synthase (n-C14:0) (rxn09109_c), EC 2.7.8.5
   CDP-1,2-ditetradecanoylglycerol + Glycerol-3-phosphate <-> CMP + Phosphatidylglycerophosphate ditetradecanoyl  (cytosol)

81. Lipid composition (lipid_rxn)
   0.005 Phosphatidylglycerophosphate ditetradecanoyl + 0.005 Diglucosyl-1,2 dipalmitoylglycerol + 0.005 Diglucosyl-1,2 dimyristoylglycerol + 0.005 Monoglucosyl-1,2 dipalmitoylglycerol + 0.005 Monoglucosyl-1,2 dimyristoylglycerol + 0.005 Phosphatidylglycerophosphate dihexadecanoyl + 0.005 Phosphatidylglycerol dioctadecanoyl -> Lipid  (cytosol)

82. diacylglycerol kinase (n-C16:0) (rxn34879_c), EC 2.7.1.107
   1,2-Diacyl-sn-glycerol dihexadecanoyl + ATP <-> ADP + 1,2-dihexadecanoyl-sn-glycerol 3-phosphate  (cytosol)

83. CDP-diacylglycerol synthetase (n-C16:0) (rxn08309_c), EC 2.7.7.41
   CTP + 1,2-dihexadecanoyl-sn-glycerol 3-phosphate <-> PPi + H+ + CDP-1,2-dihexadecanoylglycerol  (cytosol)

84. Phosphatidylglycerol synthase (n-C16:0) (rxn09111_c), EC 2.7.8.5
   CDP-1,2-dihexadecanoylglycerol + Glycerol-3-phosphate <-> Phosphatidylglycerophosphate dihexadecanoyl + CMP  (cytosol)

85. Malonyl Coa 4 Coumaroyl Coa Malonyltransferase Cyclizing (rxn31420_c)
   27 4-Coumaroyl-CoA + 38 H+ + 31 Malonyl-CoA <-> 21 Isosalipurpol + 58 CoA + 21 CO2  (cytosol)

86. Fatty acid oxidation (double bond on odd num. carbon), peroxisomal (rxn09471_c)
   6 H2O + 6 NAD + 5 O2 + 6 CoA + Tetradecenoyl-CoA <-> 6 NADH + 7 Acetyl-CoA + 5 H2O2 + 7 H+  (cytosol)

87. B-Ketoacyl Synthetase (Octadecanoate) (rxn10029_c)
   16 NADPH + Acetyl-CoA + 23 H+ + 8 Malonyl-CoA -> 7 H2O + 16 NADP + 9 CoA + 8 CO2 + ocdca  (cytosol)

88. Fatty acid oxidation (hexadecanoate:ubiquinone) (rxn13698_c)
   7 H2O + ATP + 7 NAD + 8 CoA + Palmitate + 7 Ubiquinone-8 <-> 7 NADH + PPi + AMP + 8 Acetyl-CoA + 8 H+ + 7 Ubiquinol-8  (cytosol)

89. Lumped Ornithine Synthesis (rxn33990_c), EC 1.2.1.38, 2.3.1.11, 2.6.1.11
   H2O + ATP + NADPH + Acetyl-CoA + 2 L-Glutamate -> 2,5-Diaminopentanoate + NADP + ADP + Phosphate + CoA + 2-Oxoglutarate + Acetate  (cytosol)

90. ornithine carbamoyltransferase (rxn30043_c), EC 2.1.3.3
   Carbamoylphosphate + 2,5-Diaminopentanoate -> Phosphate + H+ + Citrulline  (cytosol)

91. rxn40643_c, EC 1.14.14.47
   3 Reduced-flavodoxins + 4 O2 + 2 L-Arginine + 4 H+ <-> 2 Citrulline + 3 Oxidized-flavodoxins + 4 H2O + 2 NO  (cytosol)

92. b-ketoacyl synthetase (n-C16:1) (rxn10036_c)
   13 NADPH + Acetyl-CoA + 19 H+ + 7 Malonyl-CoA <-> hexadecenoate + 6 H2O + 13 NADP + 8 CoA + 7 CO2  (cytosol)

93. Fatty acid oxidation (n-C16:1) (rxn10663_c)
   7 H2O + ATP + 7 NAD + 8 CoA + 6 FAD + hexadecenoate <-> 7 NADH + PPi + AMP + 8 Acetyl-CoA + 8 H+ + 6 FADH2  (cytosol)

94. L-Serine hydro-lyase (adding homocysteine) (rxn03380_c), EC 4.2.1.22
   L-Serine + Selenohomocysteine <-> H2O + Selenocystathionine  (cytosol)

95. nitrite Reductase (Ubiquinole-8, periplasm) (rxn13647_c)
   3 Ubiquinol-8 + H+ + Nitrite -> 2 H2O + NH3 + 3 Ubiquinone-8  (cytosol)

96. aminopeptidase (pro-gly) (rxn08133_c), EC 3.4.11.2
   L-Prolinylglycine + H2O -> Glycine + 2 H+ + L-Proline  (cytosol)

97. DNA replication (dna_rxn)
   dATP + 0.5 dCTP + TTP + 0.5 dGTP + 4 ATP + H2O -> DNA replication + 4 ADP + 4 Phosphate + PPi  (cytosol)

98. (E)-Octaprenyl-Diphosphate:Isopentenyl-Diphosphate Octaprenyltranstransferase (rxn05028_c), EC 2.5.1.-, 2.5.1.84, 2.5.1.85
   Isopentenyldiphosphate + Farnesylfarnesylgeraniol -> Solanesyl diphosphate + PPi + H+  (cytosol)

99. OPPSYN-RXN (rxn38904_c), EC 2.5.1.-
   Solanesyl diphosphate + Isopentenyldiphosphate -> (2E,6E,10E,14E,18E,22E,26E,30E,34E)-3,7,11,15,19,23,27,31,35,39-decamethyltetraconta-2,6,10,14,18,22,26,30,34,38-decaen-1-yl diphosphate + PPi + H+  (cytosol)

100. undecaprenyl-diphosphate synthase (rxn30322_c)
   Isopentenyldiphosphate + (2E,6E,10E,14E,18E,22E,26E,30E,34E)-3,7,11,15,19,23,27,31,35,39-decamethyltetraconta-2,6,10,14,18,22,26,30,34,38-decaen-1-yl diphosphate -> PPi + H+ + Bactoprenyl diphosphate  (cytosol)

101. undecaprenyl-diphosphate synthase (rxn30323_c)
   (E,E,E,E,E,E,E,Z,Z) Decaprenyl diphosphate + Isopentenyldiphosphate <-> PPi + H+ + Bactoprenyl diphosphate  (cytosol)

102. protoporphyrinogen oxidase (anaerobic) (rxn09180_c), EC 1.3.3.4
   3 Fumarate + ProtoporphyrinogenIX <-> 3 Succinate + Protoporphyrin  (cytosol)

103. rxn11511 (rxn11511_c), EC 3.5.-.-
   H2O + Fructoselysine 6-phosphate <-> L-Lysine + D-glucose-6-phosphate  (cytosol)

104. Sodium Pump (rxn18910_c), EC 3.6.3.9, 7.2.2.l
   H2O [extracellular] + ATP [cytosol] + 2 K+ [extracellular] + 3 Na+ [extracellular] <-> ADP [cytosol] + Phosphate [cytosol] + H+ [cytosol] + 2 K+ [cytosol] + 3 Na+ [cytosol]

105. RNA transcription (rna_rxn)
   0.5 CTP + 0.5 UTP + 2 ATP + 0.5 GTP + H2O -> RNA transcription + 2 ADP + 2 Phosphate + PPi  (cytosol)

106. Peptidoglycan synthesis (peptidoglycan_rxn)
   Undecaprenyl-diphospho-N-acetylmuramoyl-(N-acetylglucosamine)-L-alanyl-gamma-D-glutamyl-L-lysyl-D-alanyl-D-alanine + Undecaprenyl-diphospho-N-acetylmuramoyl--N-acetylglucosamine-L-ala-D-glu-meso-2-6-diaminopimeloyl-D-ala-D-ala + 4 ATP + H2O -> generic peptidoglycan (mass) + Bactoprenyl diphosphate + 0.5 D-Alanine + 4 ADP + 4 Phosphate  (cytosol)

107. Gram negative cell wall biosynthesis (GmNeg_cellwall)
   0.05 generic peptidoglycan (mass) + 2 lipopolysaccharide (Ecoli) -> Cell Wall polymer  (cytosol)

108. myristoyl-UDP-glucosyltransferase (monoglucosyl) (rxn10281_c)
   1,2-Diacyl-sn-glycerol ditetradecanoyl + UDP-glucose <-> UDP + Monoglucosyl-1,2 dimyristoylglycerol  (cytosol)

109. myristoyl-UDP-glucosyltransferase (diglucosyl) (rxn10272_c)
   UDP-glucose + Monoglucosyl-1,2 dimyristoylglycerol <-> UDP + Diglucosyl-1,2 dimyristoylglycerol  (cytosol)

110. 5',5'''-P-1,P-4-tetraphosphate phosphorylase (rxn12854_c)
   ADP + GTP + H+ <-> H2O + Phosphate + AppppA  (cytosol)

111. Glycerol-3-Phosphate: Acyl-Coa Acyltransferase (16:0) (rxn10202_c), EC 2.3.1.15
   H+ + Glycerol-3-phosphate + Palmitoyl-CoA <-> CoA + 1-hexadecanoyl-sn-glycerol 3-phosphate  (cytosol)

112. Decaprenyl diphosphate synthase (rxn39069_c)
   7 Isopentenyldiphosphate + Farnesyldiphosphate <-> (E,E,E,E,E,E,E,Z,Z) Decaprenyl diphosphate + 7 PPi + 7 H+  (cytosol)

113. rxn47401_c
   GTP + H+ + dTMP <-> GDP + dTDP  (cytosol)

114. AcylCarrierProteinSynthase (rxn21132_c)
   H2O + CoA -> Adenosine 3-5-bisphosphate + 2 H+ + Phosphopantetheine  (cytosol)

115. 3'(2'),5'-BISPHOSPHATE-NUCLEOTIDASE-RXN (rxn32810_c), EC 3.1.3.7
   Adenosine 3-5-bisphosphate + H2O -> Phosphate + AMP  (cytosol)
   Genes: kst:KSMBR1_2007 or dat:HRM2_10850 or peo:AS203_08690

116. Lipopolysaccharide synthesis (Ecoli) (rxn10088_c)
   2 UDP-glucose + 4 H+ + 2 CDPethanolamine + 3 CMP-KDO + kdo2-lipid a + 3 ADP-L-glycero-D-manno-heptose <-> lipopolysaccharide (Ecoli) + 3 ADP + 2 UDP + 3 CMP + 2 CDP  (cytosol)

117. palmitoyl-UDP-glucosyltransferase (monoglucosyl) (rxn10280_c)
   UDP-glucose + 1,2-Diacyl-sn-glycerol dihexadecanoyl <-> UDP + Monoglucosyl-1,2 dipalmitoylglycerol  (cytosol)

118. palmitoyl-UDP-glucosyltransferase (diglucosyl) (rxn10271_c)
   UDP-glucose + Monoglucosyl-1,2 dipalmitoylglycerol <-> UDP + Diglucosyl-1,2 dipalmitoylglycerol  (cytosol)

119. Hydrogen selenide:NADP+ oxidoreductase (rxn06418_c), EC 1.8.1.2
   3 H2O + 3 NADPH + Selenide <-> 3 NADP + 10 H+ + Selenite  (cytosol)

120. Cyanoglycoside glucohydrolase (rxn32425_c), EC 3.2.1.21
   Cyanoglycoside + H2O <-> Cyanohydrin + D-Glucose  (cytosol)
   Genes: bvs:BARVI_10635 or boa:Bovatus_04381 or bcel:BcellWH2_04481 or bun:Bun01g_04100 or pru:PRU_1956 or pary:A4V02_09075

121. UDPglucose:(S)-4-hydroxymandelonitrile beta-D-glucosyltransferase (rxn06822_c), EC 2.4.1.178, 2.4.1.63, 2.4.1.85
   UDP-glucose + Cyanohydrin <-> Cyanoglycoside + UDP  (cytosol)

122. UDP-N-acetyl-D-glucosamine:protein-O-beta-N-acetyl-D-glucosaminyl transferase (rxn16520_c), EC 2.4.1.255
   [Protein]-L-serine + UDP-N-acetylglucosamine <-> [Protein]-3-O-(N-acetyl-D-glucosaminyl)-L-serine + UDP  (cytosol)
   Genes: mana:MAMMFC1_02625

123. [protein]-3-O-(N-acetyl-D-glucosaminyl)-L-serine N-acetylglucosaminyl hydrolase (rxn16515_c), EC 3.2.1.169
   [Protein]-3-O-(N-acetyl-D-glucosaminyl)-L-serine + H2O <-> [Protein]-L-serine + N-Acetyl-D-glucosamine  (cytosol)

Genes: rst:ATY39_07855, btn:BTF1_32901, asb:RATSFB_0177, ocb:CV093_18635, jeh:EJN90_06415, asm:MOUSESFB_0218, pep:AQ505_07115, ssr:SALIVB_1124, pdt:Prede_2714, lpar:FAM21731_01288, lrs:PX52LOC_03356, peo:AS203_11260, alus:STSP2_02529, tth:TT_P0220, peo:AS203_11800, pdn:HMPREF9137_0727, gct:GC56T3_2854, ctak:4412677_01146, fat:DVK85_07720, peo:AS203_02235, peo:AS203_00960, bvs:BARVI_10635, boa:Bovatus_04381, bcel:BcellWH2_04481, bun:Bun01g_04100, pru:PRU_1956, pary:A4V02_09075, pdn:HMPREF9137_0362, pdn:HMPREF9137_1429, pje:CRM71_05365, peo:AS203_00305, pfus:ADJ77_06720, pfus:ADJ77_03655, pfus:ADJ77_03665, rpb:RPB_1042, aar:Acear_1950, rpc:RPC_4017, gur:Gura_3828, bbt:BBta_6984, rpe:RPE_1761, peo:AS203_12145, kst:KSMBR1_2007, dat:HRM2_10850, peo:AS203_08690, mrub:DEO27_002540, gsb:GSUB_10625, chit:FW415_16785, tjr:TherJR_1765, pht:BLM14_10260, pek:FFJ24_001360, pmz:HMPREF0659_A5896, bvs:BARVI_07710, pit:PIN17_A1184, bun:Bun01g_20160, pdt:Prede_1504, pdt:Prede_0044, plt:Plut_0435, rhj:HZY79_12550, pdt:Prede_0874, peo:AS203_09335, vcl:VCLMA_A1440, dml:Dmul_08400, pit:PIN17_A1852, hyf:DTO96_101282, pser:ABRG53_0146, mana:MAMMFC1_02625, vai:BU251_04515, atm:ANT_22050, bln:Blon_2173, psf:PSE_3210, poc:NCTC13071_01870, gfo:GFO_2283, jpo:G7058_11125, rpc:RPC_0660, caa:Caka_0349, alm:AO498_13515, dsa:Desal_2867, this:HZT40_01845, cph:Cpha266_2341, lagg:B0E33_10030, pdt:Prede_1978, peo:AS203_11490, bxb:DR64_1849, hhy:Halhy_4875, neo:CYG48_15155, peo:AS203_04965, ruk:A4V00_06875, stq:Spith_2022, bdo:EL88_03820, cfm:BJL90_04050, agv:OJF2_64560, bic:LMTR13_09660, mfe:Mefer_0878, peo:AS203_07195, arac:E0W69_014615, pdt:Prede_2343, pfla:Pflav_073950, pdt:Prede_0975, peo:AS203_02085